Pathway: Biosynthesis of amino acids - Dermabacter jinjuensis
KEGG pathway djj01230
Organism: Dermabacter jinjuensis (Prokaryotes > Bacteria > Actinomycetota > Dermabacter)
Projected from a reference pathway through KEGG orthologs, so not all of it need apply to this organism.
Class: Pathway map

## Valine/isoleucine biosynthesis, pyruvate => valine / 2-oxobutanoate => isoleucine (module M00019, complete in this genome)
1. Pyruvate => (S)-2-Acetolactate. (S)-2-Acetolactate + CO2 <=> 2 Pyruvate (R00226, EC 2.2.1.6). Catalysed by acetolactate synthase I/II/III large subunit: COP05_04440; acetolactate synthase I/III small subunit: COP05_04445.
2. (S)-2-Acetolactate <=> 3-Hydroxy-3-methyl-2-oxobutanoic acid (R05071, EC 1.1.1.86). Catalysed by ketol-acid reductoisomerase: COP05_04450.
3. 3-Hydroxy-3-methyl-2-oxobutanoic acid => (R)-2,3-Dihydroxy-3-methylbutanoate. (R)-2,3-Dihydroxy-3-methylbutanoate + NADP+ <=> 3-Hydroxy-3-methyl-2-oxobutanoic acid + NADPH + H+ (R04440, EC 1.1.1.86). Catalysed by ketol-acid reductoisomerase: COP05_04450.
- Alternative to steps 2-3: (S)-2-Acetolactate => (R)-2,3-Dihydroxy-3-methylbutanoate. (R)-2,3-Dihydroxy-3-methylbutanoate + NADP+ <=> (S)-2-Acetolactate + NADPH + H+ (R04439, EC 1.1.1.86). Catalysed by ketol-acid reductoisomerase: COP05_04450.
4. (R)-2,3-Dihydroxy-3-methylbutanoate => 3-Methyl-2-oxobutanoic acid. (R)-2,3-Dihydroxy-3-methylbutanoate <=> 3-Methyl-2-oxobutanoic acid + H2O (R04441, EC 4.2.1.9). Catalysed by dihydroxy-acid dehydratase: COP05_04435.
5. 3-Methyl-2-oxobutanoic acid <=> L-Valine. L-Valine + 2-Oxoglutarate <=> 3-Methyl-2-oxobutanoic acid + L-Glutamate (R01214, EC 2.6.1.42). Catalysed by branched-chain amino acid aminotransferase: COP05_04460.
6. New starting compound: 2-Oxobutanoate => (S)-2-Aceto-2-hydroxybutanoate. Pyruvate + 2-Oxobutanoate <=> (S)-2-Aceto-2-hydroxybutanoate + CO2 (R08648, EC 2.2.1.6). Catalysed by acetolactate synthase I/II/III large subunit: COP05_04440; acetolactate synthase I/III small subunit: COP05_04445.
7. (S)-2-Aceto-2-hydroxybutanoate <=> (R)-3-Hydroxy-3-methyl-2-oxopentanoate (R05069, EC 1.1.1.86). Catalysed by ketol-acid reductoisomerase: COP05_04450.
8. (R)-3-Hydroxy-3-methyl-2-oxopentanoate => (R)-2,3-Dihydroxy-3-methylpentanoate. (R)-2,3-Dihydroxy-3-methylpentanoate + NADP+ <=> (R)-3-Hydroxy-3-methyl-2-oxopentanoate + NADPH + H+ (R05068, EC 1.1.1.86). Catalysed by ketol-acid reductoisomerase: COP05_04450.
9. (R)-2,3-Dihydroxy-3-methylpentanoate => (S)-3-Methyl-2-oxopentanoic acid. (R)-2,3-Dihydroxy-3-methylpentanoate <=> (S)-3-Methyl-2-oxopentanoic acid + H2O (R05070, EC 4.2.1.9). Catalysed by dihydroxy-acid dehydratase: COP05_04435.
10. (S)-3-Methyl-2-oxopentanoic acid <=> L-Isoleucine. L-Isoleucine + 2-Oxoglutarate <=> (S)-3-Methyl-2-oxopentanoic acid + L-Glutamate (R02199, EC 2.6.1.42). Catalysed by branched-chain amino acid aminotransferase: COP05_04460.

## Glycolysis, core module involving three-carbon compounds (module M00002, complete in this genome)
1. Glycerone phosphate <=> D-Glyceraldehyde 3-phosphate. D-Glyceraldehyde 3-phosphate <=> Glycerone phosphate (R01015, EC 5.3.1.1). Catalysed by triosephosphate isomerase (TIM): COP05_05295, COP05_09745.
2. D-Glyceraldehyde 3-phosphate <=> 3-Phospho-D-glyceroyl phosphate. D-Glyceraldehyde 3-phosphate + Orthophosphate + NAD+ <=> 3-Phospho-D-glyceroyl phosphate + NADH + H+ (R01061, EC 1.2.1.12). Catalysed by glyceraldehyde 3-phosphate dehydrogenase (phosphorylating): gap (COP05_05285).
3. 3-Phospho-D-glyceroyl phosphate <=> 3-Phospho-D-glycerate. ATP + 3-Phospho-D-glycerate <=> ADP + 3-Phospho-D-glyceroyl phosphate (R01512, EC 2.7.2.3). Catalysed by phosphoglycerate kinase: pgk (COP05_05290).
4. 3-Phospho-D-glycerate <=> 2-Phospho-D-glycerate. 2-Phospho-D-glycerate <=> 3-Phospho-D-glycerate (R01518, EC 5.4.2.11). Catalysed by 2,3-bisphosphoglycerate-dependent phosphoglycerate mutase: COP05_08765.
5. 2-Phospho-D-glycerate <=> Phosphoenolpyruvate. 2-Phospho-D-glycerate <=> Phosphoenolpyruvate + H2O (R00658, EC 4.2.1.11). Catalysed by enolase 1/2/3: COP05_06385.
6. Phosphoenolpyruvate => Pyruvate. ATP + Pyruvate <=> ADP + Phosphoenolpyruvate (R00200, EC 2.7.1.40). Catalysed by pyruvate kinase: pyk (COP05_05180).

## Pentose phosphate pathway, non-oxidative phase, fructose-6P => ribose-5P (module M00007, complete in this genome)
1. D-Fructose 6-phosphate + D-Glyceraldehyde 3-phosphate <=> D-Erythrose 4-phosphate + D-Xylulose 5-phosphate (R01067, EC 2.2.1.1). Catalysed by transketolase: COP05_05325.
2. D-Erythrose 4-phosphate + D-Fructose 6-phosphate <=> Sedoheptulose 7-phosphate + D-Glyceraldehyde 3-phosphate. Sedoheptulose 7-phosphate + D-Glyceraldehyde 3-phosphate <=> D-Erythrose 4-phosphate + D-Fructose 6-phosphate (R08575, EC 2.2.1.2). Catalysed by transaldolase: tal (COP05_05320).
3. Sedoheptulose 7-phosphate + D-Glyceraldehyde 3-phosphate <=> D-Ribose 5-phosphate + D-Xylulose 5-phosphate (R01641, EC 2.2.1.1). Catalysed by transketolase: COP05_05325.
4. D-Xylulose 5-phosphate <=> D-Ribulose 5-phosphate. D-Ribulose 5-phosphate <=> D-Xylulose 5-phosphate (R01529, EC 5.1.3.1). Catalysed by ribulose-phosphate 3-epimerase: rpe (COP05_05535).
5. D-Ribulose 5-phosphate <=> D-Ribose 5-phosphate. D-Ribose 5-phosphate <=> D-Ribulose 5-phosphate (R01056, EC 5.3.1.6). Catalysed by ribose 5-phosphate isomerase B: COP05_07060.

## Citrate cycle, first carbon oxidation, oxaloacetate => 2-oxoglutarate (module M00010, complete in this genome)
1. Oxaloacetate + Acetyl-CoA => Citrate. Citrate + CoA <=> Acetyl-CoA + H2O + Oxaloacetate (R00351, EC 2.3.3.1). Catalysed by citrate synthase: COP05_07365.
2. Citrate => Isocitrate. Citrate <=> cis-Aconitate + H2O (R01325, EC 4.2.1.3). Catalysed by aconitate hydratase A / 2-methylisocitrate dehydratase: acnA (COP05_05020). Then: Isocitrate <=> cis-Aconitate + H2O (R01900, EC 4.2.1.3). Catalysed by aconitate hydratase A / 2-methylisocitrate dehydratase: acnA. Alternatively: Citrate <=> Isocitrate (R01324, EC 4.2.1.3). Catalysed by aconitate hydratase A / 2-methylisocitrate dehydratase: acnA.
3. Isocitrate => 2-Oxoglutarate. Isocitrate + NADP+ <=> Oxalosuccinate + NADPH + H+ (R01899, EC 1.1.1.42). Catalysed by isocitrate dehydrogenase: COP05_07435. Then: Oxalosuccinate <=> 2-Oxoglutarate + CO2 (R00268, EC 1.1.1.42). Catalysed by isocitrate dehydrogenase: COP05_07435. Alternatively: Isocitrate + NADP+ <=> 2-Oxoglutarate + CO2 + NADPH + H+ (R00267, EC 1.1.1.42). Catalysed by isocitrate dehydrogenase: COP05_07435.

## Proline biosynthesis, glutamate => proline (module M00015, complete in this genome)
1. L-Glutamate => L-Glutamyl 5-phosphate. ATP + L-Glutamate <=> ADP + L-Glutamyl 5-phosphate (R00239, EC 2.7.2.11). Catalysed by glutamate 5-kinase: COP05_04705.
2. L-Glutamyl 5-phosphate => L-Glutamate 5-semialdehyde. L-Glutamate 5-semialdehyde + Orthophosphate + NADP+ <=> L-Glutamyl 5-phosphate + NADPH + H+ (R03313, EC 1.2.1.41). Catalysed by glutamate-5-semialdehyde dehydrogenase: COP05_04710.
3. L-Glutamate 5-semialdehyde => (S)-1-Pyrroline-5-carboxylate. L-Glutamate 5-semialdehyde <=> (S)-1-Pyrroline-5-carboxylate + H2O (R03314). Non-enzymatic.
4. (S)-1-Pyrroline-5-carboxylate => L-Proline. L-Proline + NADP+ <=> (S)-1-Pyrroline-5-carboxylate + NADPH + H+ (R01251, EC 1.5.1.2). Catalysed by pyrroline-5-carboxylate reductase: proC (COP05_08520).

## Lysine biosynthesis, succinyl-DAP pathway, aspartate => lysine (module M00016, partly present)
1. L-Aspartate => 4-Phospho-L-aspartate. ATP + L-Aspartate <=> ADP + 4-Phospho-L-aspartate (R00480, EC 2.7.2.4). Catalysed by aspartate kinase: COP05_09525.
2. 4-Phospho-L-aspartate => L-Aspartate 4-semialdehyde. L-Aspartate 4-semialdehyde + Orthophosphate + NADP+ <=> 4-Phospho-L-aspartate + NADPH + H+ (R02291, EC 1.2.1.11). Catalysed by aspartate-semialdehyde dehydrogenase: COP05_09520.
3. L-Aspartate 4-semialdehyde => (2S,4S)-4-Hydroxy-2,3,4,5-tetrahydrodipicolinate. L-Aspartate 4-semialdehyde + Pyruvate <=> (2S,4S)-4-Hydroxy-2,3,4,5-tetrahydrodipicolinate + H2O (R10147, EC 4.3.3.7). Catalysed by 4-hydroxy-tetrahydrodipicolinate synthase: COP05_01040, dapA (COP05_02915).
4. (2S,4S)-4-Hydroxy-2,3,4,5-tetrahydrodipicolinate => 2,3,4,5-Tetrahydrodipicolinate. 2,3,4,5-Tetrahydrodipicolinate + NAD+ + H2O <=> (2S,4S)-4-Hydroxy-2,3,4,5-tetrahydrodipicolinate + NADH + H+ (R04198, EC 1.17.1.8). Catalysed by 4-hydroxy-tetrahydrodipicolinate reductase: COP05_02885. Alternatively: 2,3,4,5-Tetrahydrodipicolinate + NADP+ + H2O <=> (2S,4S)-4-Hydroxy-2,3,4,5-tetrahydrodipicolinate + NADPH + H+ (R04199, EC 1.17.1.8). Catalysed by 4-hydroxy-tetrahydrodipicolinate reductase: COP05_02885.
5. 2,3,4,5-Tetrahydrodipicolinate => N-Succinyl-2-L-amino-6-oxoheptanedioate. Succinyl-CoA + 2,3,4,5-Tetrahydrodipicolinate + H2O <=> CoA + N-Succinyl-2-L-amino-6-oxoheptanedioate (R04365, EC 2.3.1.117). Catalysed by 2,3,4,5-tetrahydropyridine-2,6-dicarboxylate N-succinyltransferase: dapD (COP05_07355).
6. N-Succinyl-2-L-amino-6-oxoheptanedioate => N-Succinyl-LL-2,6-diaminoheptanedioate. Reaction R04475. No gene is listed for this step.
7. N-Succinyl-LL-2,6-diaminoheptanedioate => LL-2,6-Diaminoheptanedioate. N-Succinyl-LL-2,6-diaminoheptanedioate + H2O <=> Succinate + LL-2,6-Diaminoheptanedioate (R02734, EC 3.5.1.18). Catalysed by succinyl-diaminopimelate desuccinylase: COP05_07350.
8. LL-2,6-Diaminoheptanedioate <=> meso-2,6-Diaminoheptanedioate (R02735, EC 5.1.1.7). Catalysed by diaminopimelate epimerase: dapF (COP05_02975).
9. meso-2,6-Diaminoheptanedioate => L-Lysine. meso-2,6-Diaminoheptanedioate <=> L-Lysine + CO2 (R00451, EC 4.1.1.20). Catalysed by diaminopimelate decarboxylase: lysA (COP05_04205).

## Shikimate pathway, phosphoenolpyruvate + erythrose-4P => chorismate (module M00022, partly present)
1. Phosphoenolpyruvate + D-Erythrose 4-phosphate => 2-Dehydro-3-deoxy-D-arabino-heptonate 7-phosphate. Phosphoenolpyruvate + D-Erythrose 4-phosphate + H2O <=> 2-Dehydro-3-deoxy-D-arabino-heptonate 7-phosphate + Orthophosphate (R01826, EC 2.5.1.54). Catalysed by 3-deoxy-7-phosphoheptulonate synthase: COP05_04895.
2. 2-Dehydro-3-deoxy-D-arabino-heptonate 7-phosphate => 3-Dehydroquinate. 2-Dehydro-3-deoxy-D-arabino-heptonate 7-phosphate <=> 3-Dehydroquinate + Orthophosphate (R03083, EC 4.2.3.4). Catalysed by 3-dehydroquinate synthase: COP05_05230.
3. 3-Dehydroquinate => 3-Dehydroshikimate. 3-Dehydroquinate <=> 3-Dehydroshikimate + H2O (R03084, EC 4.2.1.10). Catalysed by 3-dehydroquinate dehydratase I: aroD (COP05_05305).
4. 3-Dehydroshikimate => Shikimate. Reaction R02413. No gene is listed for this step.
5. Shikimate => Shikimate 3-phosphate. ATP + Shikimate <=> ADP + Shikimate 3-phosphate (R02412, EC 2.7.1.71). Catalysed by shikimate kinase: COP05_05225.
6. Shikimate 3-phosphate => 5-O-(1-Carboxyvinyl)-3-phosphoshikimate. Phosphoenolpyruvate + Shikimate 3-phosphate <=> Orthophosphate + 5-O-(1-Carboxyvinyl)-3-phosphoshikimate (R03460, EC 2.5.1.19). Catalysed by 3-phosphoshikimate 1-carboxyvinyltransferase: aroA (COP05_04105).
7. 5-O-(1-Carboxyvinyl)-3-phosphoshikimate => Chorismate. 5-O-(1-Carboxyvinyl)-3-phosphoshikimate <=> Chorismate + Orthophosphate (R01714, EC 4.2.3.5). Catalysed by chorismate synthase: COP05_05220.

## Tryptophan biosynthesis, chorismate => tryptophan (module M00023, partly present)
1. Chorismate => Anthranilate. Chorismate + Ammonia <=> Anthranilate + Pyruvate + H2O (R00985, EC 4.1.3.27). Catalysed by anthranilate synthase component I: COP05_05145. Alternatively: Chorismate + L-Glutamine <=> Anthranilate + Pyruvate + L-Glutamate (R00986, EC 4.1.3.27). Catalysed by anthranilate synthase component I: COP05_05145.
2. Anthranilate => N-(5-Phospho-D-ribosyl)anthranilate. N-(5-Phospho-D-ribosyl)anthranilate + Diphosphate <=> Anthranilate + 5-Phospho-alpha-D-ribose 1-diphosphate (R01073, EC 2.4.2.18). Catalysed by anthranilate phosphoribosyltransferase: trpD (COP05_04875).
3. N-(5-Phospho-D-ribosyl)anthranilate <=> 1-(2-Carboxyphenylamino)-1-deoxy-D-ribulose 5-phosphate (R03509, EC 5.3.1.24). Catalysed by phosphoribosyl isomerase A: COP05_03155.
4. 1-(2-Carboxyphenylamino)-1-deoxy-D-ribulose 5-phosphate => Indoleglycerol phosphate. 1-(2-Carboxyphenylamino)-1-deoxy-D-ribulose 5-phosphate <=> Indoleglycerol phosphate + CO2 + H2O (R03508, EC 4.1.1.48). Catalysed by indole-3-glycerol phosphate synthase: COP05_05160.
5. Indoleglycerol phosphate => L-Tryptophan. L-Serine + Indoleglycerol phosphate <=> L-Tryptophan + D-Glyceraldehyde 3-phosphate + H2O (R02722, EC 4.2.1.20). Catalysed by tryptophan synthase alpha chain: COP05_05170; tryptophan synthase beta chain: trpB (COP05_05165).

## Methionine biosynthesis, aspartate => homoserine => methionine (module M00017, partly present)
1. L-Aspartate => 4-Phospho-L-aspartate. Reaction R00480 (COP05_09525), as in step 1 of module M00016.
2. 4-Phospho-L-aspartate => L-Aspartate 4-semialdehyde. Reaction R02291 (COP05_09520), as in step 2 of module M00016.
3. L-Aspartate 4-semialdehyde => L-Homoserine. Reaction R01773 or R01775. No gene is listed for this step.
4. L-Homoserine => O-Succinyl-L-homoserine. Reaction R01777. No gene is listed for this step.
5. O-Succinyl-L-homoserine => L-Cystathionine. Reaction R03260. No gene is listed for this step.
6. From the product of step 3: L-Homoserine => O-Phospho-L-homoserine. ATP + L-Homoserine <=> ADP + O-Phospho-L-homoserine (R01771, EC 2.7.1.39). Catalysed by homoserine kinase: thrB (COP05_04210).
7. O-Phospho-L-homoserine => L-Cystathionine. Reaction R13363. No gene is listed for this step.
8. L-Cystathionine => L-Homocysteine. L-Cystathionine + H2O <=> L-Homocysteine + Ammonia + Pyruvate (R01286, EC 4.4.1.13). Catalysed by cysteine-S-conjugate beta-lyase: COP05_06935; cysteine-S-conjugate beta-lyase: COP05_00955.
9. L-Homocysteine => L-Methionine. 5-Methyltetrahydropteroyltri-L-glutamate + L-Homocysteine <=> Tetrahydropteroyltri-L-glutamate + L-Methionine (R04405, EC 2.1.1.14). Catalysed by 5-methyltetrahydropteroyltriglutamate--homocysteine methyltransferase: COP05_03805, COP05_06785.

## Phenylalanine biosynthesis, chorismate => phenylpyruvate => phenylalanine (module M00024, partly present)
1. Chorismate <=> Prephenate (R01715, EC 5.4.99.5). Catalysed by chorismate mutase: COP05_02560.
2. Prephenate => Phenylpyruvate. Prephenate <=> Phenylpyruvate + H2O + CO2 (R01373, EC 4.2.1.51). Catalysed by prephenate dehydratase: COP05_01115.
3. Phenylpyruvate => L-Phenylalanine. L-Phenylalanine + 2-Oxoglutarate <=> Phenylpyruvate + L-Glutamate (R00694, EC 2.6.1.1, 2.6.1.9). Catalysed by aspartate aminotransferase: COP05_08330; histidinol-phosphate aminotransferase: hisC (COP05_01850).

## Tyrosine biosynthesis, chorismate => HPP => tyrosine (module M00025, partly present)
1. Chorismate => Prephenate. Reaction R01715 (COP05_02560), as in step 1 of module M00024.
2. Prephenate => 3-(4-Hydroxyphenyl)pyruvate. Prephenate + NAD+ <=> 3-(4-Hydroxyphenyl)pyruvate + CO2 + NADH + H+ (R01728, EC 1.3.1.12). Catalysed by prephenate dehydrogenase: COP05_05350.
3. 3-(4-Hydroxyphenyl)pyruvate => L-Tyrosine. L-Tyrosine + 2-Oxoglutarate <=> 3-(4-Hydroxyphenyl)pyruvate + L-Glutamate (R00734, EC 2.6.1.1, 2.6.1.9). Catalysed by aspartate aminotransferase: COP05_08330; histidinol-phosphate aminotransferase: hisC.

## Formaldehyde assimilation, ribulose monophosphate pathway (module M00345, partly present)
1. D-Ribulose 5-phosphate + Formaldehyde <=> D-arabino-Hex-3-ulose 6-phosphate. Reaction R05338. No gene is listed for this step.
2. D-arabino-Hex-3-ulose 6-phosphate <=> D-Fructose 6-phosphate. Reaction R05339. No gene is listed for this step.
3. D-Fructose 6-phosphate <=> D-Fructose 1,6-bisphosphate. ATP + D-Fructose 6-phosphate <=> ADP + D-Fructose 1,6-bisphosphate (R00756, EC 2.7.1.11). Catalysed by ATP-dependent phosphofructokinase / diphosphate-dependent phosphofructokinase: COP05_07425.
4. D-Fructose 1,6-bisphosphate <=> D-Glyceraldehyde 3-phosphate. D-Fructose 1,6-bisphosphate <=> Glycerone phosphate + D-Glyceraldehyde 3-phosphate (R01068, EC 4.1.2.13). Catalysed by fructose-bisphosphate aldolase, class II: COP05_01725, COP05_09750.

## Arginine biosynthesis, ornithine => arginine (module M00844, partly present)
1. Carbamoyl phosphate + L-Ornithine => L-Citrulline. Reaction R01398. No gene is listed for this step.
2. L-Citrulline + L-Aspartate => N-(L-Arginino)succinate. ATP + L-Citrulline + L-Aspartate <=> AMP + Diphosphate + N-(L-Arginino)succinate (R01954, EC 6.3.4.5). Catalysed by argininosuccinate synthase: COP05_03250.
3. N-(L-Arginino)succinate => L-Arginine + Fumarate. N-(L-Arginino)succinate <=> Fumarate + L-Arginine (R01086, EC 4.3.2.1). Catalysed by argininosuccinate lyase: argH (COP05_03255).

## Further reactions
- N-Acetyl-L-citrulline => L-Citrulline. N-Acetyl-L-citrulline + H2O <=> Acetate + L-Citrulline (R09107, EC 3.5.1.16). Catalysed by acetylornithine deacetylase: COP05_10485.
- L-Methionine => S-Adenosyl-L-methionine. Orthophosphate + Diphosphate + S-Adenosyl-L-methionine <=> ATP + L-Methionine + H2O (R00177, EC 2.5.1.6). Catalysed by S-adenosylmethionine synthetase: COP05_05140.
- S-Adenosyl-L-homocysteine => S-Ribosyl-L-homocysteine. S-Adenosyl-L-homocysteine + H2O <=> S-Ribosyl-L-homocysteine + Adenine (R00194, EC 3.2.2.9). Catalysed by adenosylhomocysteine nucleosidase: mtnN (COP05_01000).
- N-Acetylornithine => L-Ornithine. N-Acetylornithine + H2O <=> Acetate + L-Ornithine (R00669, EC 3.5.1.16). Catalysed by acetylornithine deacetylase: COP05_10485.
- (R)-2-Methylmalate => 2-Methylmaleate. (R)-2-Methylmalate <=> 2-Methylmaleate + H2O (R03896, EC 4.2.1.35). Catalysed by 3-isopropylmalate/(R)-2-methylmalate dehydratase small subunit: leuD (COP05_04570).
- 2-Methylmaleate => D-erythro-3-Methylmalate. 2-Methylmaleate + H2O <=> D-erythro-3-Methylmalate (R03898, EC 4.2.1.35). Catalysed by 3-isopropylmalate/(R)-2-methylmalate dehydratase small subunit: leuD.
- D-erythro-3-Methylmalate => 2-Oxobutanoate. 2-Oxobutanoate + CO2 + NADH + H+ <=> D-erythro-3-Methylmalate + NAD+ (R00994, EC 1.1.1.85). Catalysed by 3-isopropylmalate dehydrogenase: COP05_04455.
- L-Arogenate => L-Phenylalanine. L-Arogenate <=> L-Phenylalanine + H2O + CO2 (R00691, EC 4.2.1.51). Catalysed by prephenate dehydratase: COP05_01115.
- D-Ribose 5-phosphate => 5-Phospho-alpha-D-ribose 1-diphosphate. ATP + D-Ribose 5-phosphate <=> AMP + 5-Phospho-alpha-D-ribose 1-diphosphate (R01049, EC 2.7.6.1). Catalysed by ribose-phosphate pyrophosphokinase: COP05_06410.
- 5-(5-Phospho-D-ribosylaminoformimino)-1-(5-phosphoribosyl)-imidazole-4-carboxamide <=> N-(5'-Phospho-D-1'-ribulosylformimino)-5-amino-1-(5''-phospho-D-ribosyl)-4-imidazolecarboxamide (R04640, EC 5.3.1.16). Catalysed by phosphoribosyl isomerase A: COP05_03155.
- 3-(Imidazol-4-yl)-2-oxopropyl phosphate => L-Histidinol phosphate. L-Histidinol phosphate + 2-Oxoglutarate <=> 3-(Imidazol-4-yl)-2-oxopropyl phosphate + L-Glutamate (R03243, EC 2.6.1.9). Catalysed by histidinol-phosphate aminotransferase: hisC.
- L-Histidinol phosphate => L-Histidinol. L-Histidinol phosphate + H2O <=> L-Histidinol + Orthophosphate (R03013, EC 3.1.3.15). Catalysed by histidinol-phosphatase: COP05_04095.
- 3-Methyl-2-oxobutanoic acid => alpha-Isopropylmalate. alpha-Isopropylmalate + CoA <=> Acetyl-CoA + 3-Methyl-2-oxobutanoic acid + H2O (R01213, EC 2.3.3.13). Catalysed by 2-isopropylmalate synthase: COP05_04465, leuA (COP05_05915).
- alpha-Isopropylmalate => (2R,3S)-3-Isopropylmalate. (2R,3S)-3-Isopropylmalate <=> alpha-Isopropylmalate (R10170, EC 4.2.1.33). Catalysed by 3-isopropylmalate/(R)-2-methylmalate dehydratase small subunit: leuD.
- (2R,3S)-3-Isopropylmalate => 4-Methyl-2-oxopentanoate. (2R,3S)-3-Isopropylmalate + NAD+ <=> 4-Methyl-2-oxopentanoate + CO2 + NADH + H+ (R10052, EC 1.1.1.85). Catalysed by 3-isopropylmalate dehydrogenase: COP05_04455.
- L-Aspartate <=> Oxaloacetate. L-Aspartate + 2-Oxoglutarate <=> Oxaloacetate + L-Glutamate (R00355, EC 2.6.1.1). Catalysed by aspartate aminotransferase: COP05_08330.
- L-Aspartate => L-Asparagine. ATP + L-Aspartate + L-Glutamine + H2O <=> AMP + Diphosphate + L-Asparagine + L-Glutamate (R00578, EC 6.3.5.4). Catalysed by asparagine synthase (glutamine-hydrolysing): COP05_05365.
- L-Glutamate => L-Glutamine. ATP + L-Glutamate + Ammonia <=> ADP + Orthophosphate + L-Glutamine (R00253, EC 6.3.1.2). Catalysed by glutamine synthetase: COP05_00045, glnA (COP05_05720), COP05_05735, COP05_10860.
- Glycine <=> L-Serine. 5,10-Methylenetetrahydrofolate + Glycine + H2O <=> Tetrahydrofolate + L-Serine (R00945, EC 2.1.2.1). Catalysed by glycine hydroxymethyltransferase: COP05_03350.
- L-Serine => Pyruvate. L-Serine <=> Pyruvate + Ammonia (R00220, EC 4.3.1.17). Catalysed by L-serine dehydratase: COP05_06690.
- 2-Oxoglutarate <=> L-Glutamate. L-Alanine + 2-Oxoglutarate <=> Pyruvate + L-Glutamate (R00258, EC 2.6.1.2). Catalysed by alanine-synthesizing transaminase: COP05_09310.
- (S)-1-Pyrroline-5-carboxylate => L-Proline. L-Proline + NAD+ <=> (S)-1-Pyrroline-5-carboxylate + NADH + H+ (R01248, EC 1.5.1.2). Catalysed by pyrroline-5-carboxylate reductase: proC.
- L-Leucine <=> 4-Methyl-2-oxopentanoate. L-Leucine + 2-Oxoglutarate <=> 4-Methyl-2-oxopentanoate + L-Glutamate (R01090, EC 2.6.1.42). Catalysed by branched-chain amino acid aminotransferase: COP05_04460.

## Modules complete in this genome
- Valine/isoleucine biosynthesis, pyruvate => valine / 2-oxobutanoate => isoleucine (M00019)
- Citrate cycle, first carbon oxidation, oxaloacetate => 2-oxoglutarate (M00010)
- Glycolysis, core module involving three-carbon compounds (M00002)
- PRPP biosynthesis, ribose-5P => PRPP (M00005)
- Pentose phosphate pathway, non-oxidative phase, fructose-6P => ribose-5P (M00007)
- Proline biosynthesis, glutamate => proline (M00015)
